One subsystem of metaCycRxns (SysBioChalmers/RAVEN), a genome-scale metabolic model of an organism or community that the file does not name: 5 reactions.

1. (+)-germacrene D synthase, EC 4.2.3.77
   Farnesyldiphosphate -> (+)-Germacrene D + PPi
   Evidence: PMID 16839518

2. 2-trans,6-trans-farnesyl-diphosphate diphosphate-lyase, EC 4.2.3.75
   Farnesyldiphosphate -> (-)-Germacrene D + PPi

3. (2E,6E)-farnesyl-diphosphate diphosphate-lyase (germacrene-C-forming), EC 4.2.3.60
   Farnesyldiphosphate -> (1E,3E,7E)-4-isopropyl-1,7-dimethylcyclodeca-1,3,7-triene + PPi

4. (2E,6E)-Farnesyl-diphosphate diphosphate-lyase, EC 4.2.3.71
   Farnesyldiphosphate -> Germacrene B + PPi

5. 2-trans,6-trans-farnesyl-diphosphate diphosphate-lyase, EC 4.2.3.23
   Farnesyldiphosphate -> (+)-Germacrene A + PPi
   Evidence: PMID 9442047

Subsystem: germacrene biosynthesis